AGORA 1.03 Bacillus atrophaeus ATCC 49822-1: Fructose and mannose metabolism
Organism: Bacillus atrophaeus ATCC 49822-1
14 reactions and 16 genes.

1. Fucokinase (FK), EC 2.7.1.52
   ATP + L-fucose => ADP + L-Fucose 1-phosphate + H+  (cytosol)
   Genes: g.3133.peg.1810

2. mannitol-1-phosphate 5-dehydrogenase (M1PD), EC 1.1.1.17
   D-Mannitol 1-phosphate + NAD+ <=> D-Fructose 6-phosphate + H+ + NADH  (cytosol)
   Genes: g.3133.peg.2021 or g.3133.peg.2021

3. Mannose-6-Phosphate Isomerase (MAN6PI), EC 5.3.1.8
   D-Mannose 6-phosphate <=> D-Fructose 6-phosphate  (cytosol)
   Genes: g.3133.peg.3242 or g.3133.peg.2756

4. UTP:D-Fructose-6-Phosphate 1-Phosphotransferase (r0191)
   D-Fructose 6-phosphate + UTP => D-Fructose 1,6-bisphosphate + H+ + UDP  (cytosol)
   Genes: g.3133.peg.49 or g.3133.peg.94

5. Phosphomannomutase (PMANM), EC 5.4.2.8
   D-Mannose 1-phosphate <=> D-Mannose 6-phosphate  (cytosol)
   Genes: g.3133.peg.3449

6. L-rhamnose isomerase (RMI), EC 5.3.1.14
   L-Rhamnose <=> L-Rhamnulose  (cytosol)
   Genes: g.3133.peg.266 or g.3133.peg.266

7. rhamnulokinase (RMK), EC 2.7.1.5
   ATP + L-Rhamnulose => ADP + H+ + L-Rhamnulose 1-phosphate  (cytosol)
   Genes: g.3133.peg.901

8. Rhamnulose-1-phosphate aldolase (RMPA), EC 4.1.2.19
   L-Rhamnulose 1-phosphate <=> Dihydroxyacetone phosphate + (S)-lactaldehyde  (cytosol)
   Genes: g.3133.peg.226 and g.3133.peg.226

9. D-Fructose 1-Phosphate D-Glyceraldehyde-3-Phosphate-Lyase (FBA2), EC 4.1.2.13
   D-Fructose 1-phosphate <=> Dihydroxyacetone phosphate + D-Glyceraldehyde  (cytosol)
   Genes: g.3133.peg.4264

10. Triokinase (TRIOK), EC 2.7.1.28
   ATP + D-Glyceraldehyde => ADP + Glyceraldehyde 3-phosphate + H+  (cytosol)
   Genes: g.3133.peg.867

11. D-Sorbitol Dehydrogenase (D-Fructose Producing) (SBTD_D2), EC 1.1.1.14, 1.1.1.15
   NAD+ + D-glucitol => D-Fructose + H+ + NADH  (cytosol)
   Genes: g.3133.peg.2083 or g.3133.peg.2637

12. Hexokinase (D-Fructose:ATP) (HEX7), EC 2.7.1.1, 2.7.1.4
   ATP + D-Fructose => ADP + D-Fructose 6-phosphate + H+  (cytosol)

13. Ketohexokinase (KHK), EC 2.7.1.3
   ATP + D-Fructose => ADP + D-Fructose 1-phosphate + H+  (cytosol)
   Genes: g.3133.peg.233

14. xylose isomerase (XYLI2), EC 5.3.1.5
   D-glucose <=> D-Fructose  (cytosol)
   Genes: g.3133.peg.959